MetaCyc:D-galactose detoxification in Arabidopsis thaliana
Subsystem of Model Exported from COBRA Toolbox (emilpaulitz/PCM), a genome-scale metabolic model of Arabidopsis thaliana. It holds 3 reactions and 6 genes.

- UDP-Glucose <=> UDP-alpha-D-galactose in the chloroplast. UDPG epimerase (EC 5.1.3.2), no gene assigned.
- Uridine triphosphate + alpha-D-Galactose 1-phosphate <=> Diphosphate, Pyrophosphate + UDP-alpha-D-galactose + H+, proton in the chloroplast. UTP:alpha-D-galactose-1-phosphate uridylyltransferase (EC 2.7.7.10, 2.7.7.64), encoded by Potri.002G077400 or Potri.005G183200 or Potri.019G034400 or Potri.006G233200. Evidence and GPR from Uniprot or BRENDA
- Adenosine 5-triphosphate + H+, proton + alpha-D-Galactose <=> Adenosine 5-diphosphate + alpha-D-Galactose 1-phosphate in the chloroplast. ATP:alpha-D-galactose 1-phosphotransferase (EC 2.7.1.6), encoded by Potri.008G102800 or Potri.010G148100. Evidence and GPR from Uniprot or BRENDA